Ubiquinone and other terpenoid-quinone biosynthesis in an organism or community that the file does not name
Subsystem of Mycoplasma_L_sp__MAG_01__testmultiplegenomes_RAST_fbamodel_SEED_model (TheMEMOLab/SalmonMicrobialGenomeAtlas_SMGA), a genome-scale metabolic model of an organism or community that the file does not name. It holds 10 reactions.
The model file names no subsystems; reactions are grouped by the subsystem or pathway that their identifiers have in BiGG, VMH, KEGG or MetaCyc, so a group may be only a fragment of its pathway.

1. S adenosyl L methionine 3 all trans octaprenylbenzene 1 2 diol 2 O methyltransferase, EC 2.1.1.222
   S-Adenosyl-L-methionine + 2-Octaprenyl-6-hydroxyphenol => H+ + S-Adenosyl-homocysteine + 2-Octaprenyl-6-methoxyphenol  (cytosol_0)
   Genes: unknown gene

2. rxn03396, EC 1.14.13.-
   O2 + 2-Octaprenyl-6-methoxyphenol + NADPH => H2O + NADP + 2-Octaprenyl-6-methoxy-1,4-benzoquinone + H+  (cytosol_0)
   Genes: unknown gene

3. rxn03397_c0, EC 2.1.1.201
   S-Adenosyl-L-methionine + 2-Octaprenyl-6-methoxy-1,4-benzoquinone => H+ + 2-Octaprenyl-3-methyl-6-methoxy-1,4-benzoquinone + S-Adenosyl-homocysteine  (cytosol_0)
   Genes: unknown gene

4. 2 Octaprenyl 3 methyl 6 methoxy 1 4 benzoquinone NADPH2 oxygen oxidoreductase, EC 1.14.13.-
   O2 + NADPH + H+ + 2-Octaprenyl-3-methyl-6-methoxy-1,4-benzoquinone => NADP + H2O + 2-Octaprenyl-3-methyl-5-hydroxy-6-methoxy-1,4-benzoquinone  (cytosol_0)
   Genes: unknown gene

5. 3-demethylubiquinone-9 3-o-methyltransferase, EC 2.1.1.64
   2-Octaprenyl-3-methyl-5-hydroxy-6-methoxy-1,4-benzoquinone + S-Adenosyl-L-methionine => S-Adenosyl-homocysteine + H+ + Ubiquinone-8  (cytosol_0)
   Genes: unknown gene

6. 1R 6R 6 hydroxy 2 succinylcyclohexa 2 4 diene 1 carboxylate hydrolyase 2 succinylbenzoate forming, EC 4.2.1.113
   SHCHC => Succinylbenzoate + H2O  (cytosol_0)
   Genes: unknown gene

7. O-Succinylbenzoate:CoA ligase (AMP-forming), EC 6.2.1.26
   CoA + Succinylbenzoate + ATP => H+ + AMP + Succinylbenzoyl-CoA + PPi  (cytosol_0)
   Genes: unknown gene

8. all trans octaprenyl diphosphate 4 hydroxybenzoate 3 octaprenyltransferase, EC 2.5.1.-, 2.5.1.39
   Farnesylfarnesylgeraniol + 4-Hydroxybenzoate => H+ + 3-Octaprenyl-4-hydroxybenzoate + PPi  (cytosol_0)
   Genes: unknown gene

9. 3 octaprenyl 4 hydroxybenzoate carboxy lyase, EC 4.1.1.-
   H+ + 3-Octaprenyl-4-hydroxybenzoate => CO2 + 2-Octaprenylphenol  (cytosol_0)
   Genes: unknown gene

10. Chorismate hydroxymutase, EC 5.4.4.2, 5.4.99.6
   Chorismate => Isochorismate  (cytosol_0)
   Genes: unknown gene